One subsystem of 2702.459 (emmamglass/bacterialvaginosis_interactions), a genome-scale metabolic model of Gardnerella vaginalis: 12 reactions and 14 genes.
The model file names no subsystems; reactions are grouped by the subsystem or pathway that their identifiers have in BiGG, VMH, KEGG or MetaCyc, so a group may be only a fragment of its pathway.
The model names genes by KEGG entries, such as gva:HMPREF0424_0584. These are probably homologs, not this organism's own genes.

1. (R)-2-hydroxyacid:NAD+ oxidoreductase, EC 1.1.1.272, 1.1.1.337
   (2R)-3-Sulfolactate + NAD <=> 3-Sulfopyruvate + NADH + H+  (cytosol)
   Genes: gva:HMPREF0424_0584

2. L-Cysteate:2-oxoglutarate aminotransferase, EC 2.6.1.1
   L-Cysteate + 2-Oxoglutarate <=> L-Glutamate + 3-Sulfopyruvate  (cytosol)
   Genes: gva:HMPREF0424_1220

3. 3-Sulfino-L-Alanine:2-Oxoglutarate Aminotransferase, EC 2.6.1.1
   3-Sulfinoalanine + 2-Oxoglutarate <=> 3-Sulfinopyruvate + L-Glutamate  (cytosol)
   Genes: gva:HMPREF0424_1220

4. CGT, EC 2.6.1.1, 2.6.1.3
   Mercaptopyruvate + L-Glutamate <=> 2-Oxoglutarate + L-Cysteine  (cytosol)
   Genes: gva:HMPREF0424_1220

5. Serine Acetyltransferase, EC 2.3.1.30
   Acetyl-CoA + L-Serine <=> O-Acetyl-L-serine + CoA  (cytosol)
   Genes: mpl:Mpal_1220 or gvh:HMPREF9231_0552

6. Cysteine Synthase, EC 2.5.1.47, 2.5.1.65
   H2S + O-Acetyl-L-serine => Acetate + L-Cysteine  (cytosol)
   Genes: pfla:Pflav_073950 or gvg:HMPREF0421_21031

7. 5'-methylthioadenosine nucleosidase, EC 3.2.2.16, 3.2.2.9
   5-Methylthioadenosine + H2O <=> 5-Methylthio-D-ribose + Adenine  (cytosol)
   Genes: gva:HMPREF0424_0220

8. S-Adenosyl-L-homocysteine homocysteinylribohydrolase, EC 3.2.2.9
   H2O + S-Adenosyl-homocysteine <=> S-Ribosylhomocysteine + Adenine  (cytosol)
   Genes: gva:HMPREF0424_0220

9. 5-Methyltetrahydrofolate:L-homocysteine S-methyltransferase, EC 2.1.1.13
   Homocysteine + 5-Methyltetrahydrofolate <=> L-Methionine + Tetrahydrofolate  (cytosol)
   Genes: daa:AKL17_2636

10. Methionine Adenosyltransferase, EC 2.5.1.6
   H2O + ATP + L-Methionine => Phosphate + PPi + S-Adenosyl-L-methionine + H+  (cytosol)
   Genes: gvg:HMPREF0421_20762

11. DNA (cytosine-5-)-methyltransferase, EC 2.1.1.37
   DNA cytosine + S-Adenosyl-L-methionine <=> DNA 5-methylcytosine + S-Adenosyl-homocysteine + H+  (cytosol)
   Genes: dsw:QR90_05065 or bhy:BHWA1_00699 or gvh:HMPREF9231_1365 or echg:FY206_05140

12. L-Serine hydro-lyase (deaminating), EC 4.3.1.17
   L-Serine <=> Dehydroalanine + H2O  (cytosol)
   Genes: gva:HMPREF0424_0569

Subsystem: Cysteine and methionine metabolism